Cardiolipin Biosynthesis CL(8:0/10:0/i-15:0/i-15:0) (SMP0228437)

Organism: Homo sapiens
Category: Metabolite Pathway / Metabolic

Summary
Cardiolipin (CL) is an important component of the inner mitochondrial membrane where it constitutes about 20% of the total lipid composition. It is essential for the optimal function of numerous enzymes that are involved in mitochondrial energy metabolism (Wikipedia). Cardiolipin biosynthesis occurs mainly in the mitochondria, but there also exists an alternative synthesis route for CDP-diacylglycerol that takes place in the endoplasmic reticulum. This second route may supplement this pathway. All membrane-localized enzymes are coloured dark green in the image. First, dihydroxyacetone phosphate (or glycerone phosphate) from glycolysis is used by the cytosolic enzyme glycerol-3-phosphate dehydrogenase [NAD(+)] to synthesize sn-glycerol 3-phosphate. Second, the mitochondrial outer membrane enzyme glycerol-3-phosphate acyltransferase esterifies an acyl-group to the sn-1 position of sn-glycerol 3-phosphate to form 1-acyl-sn-glycerol 3-phosphate (lysophosphatidic acid or LPA). Third, the enzyme 1-acyl-sn-glycerol-3-phosphate acyltransferase converts LPA into phosphatidic acid (PA or 1,2-diacyl-sn-glycerol 3-phosphate) by esterifying an acyl-group to the sn-2 position of the glycerol backbone. PA is then transferred to the inner mitochondrial membrane to continue cardiolipin synthesis. Fourth, magnesium-dependent phosphatidate cytidylyltransferase catalyzes the conversion of PA into CDP-diacylglycerol. Fifth, CDP-diacylglycerol--glycerol-3-phosphate 3-phosphatidyltransferase synthesizes phosphatidylglycerophosphate (PGP). Sixth, phosphatidylglycerophosphatase and protein-tyrosine phosphatase dephosphorylates PGP to form phosphatidylglycerol (PG). Last, cardiolipin synthase catalyzes the synthesis of cardiolipin by transferring a phosphatidyl group from a second CDP-diacylglycerol to PG. It requires a divalent metal cation cofactor.

Reactions among these elements
1. Dihydroxyacetone phosphate + NADH => Glycerol 3-phosphate + NAD; enzyme: Glycerol-3-phosphate dehydrogenase [NAD(+)], cytoplasmic (GPD1)
2. Octanoyl-CoA + Glycerol 3-phosphate => Coenzyme A + LysoPA(8:0/0:0); enzyme: Glycerol-3-phosphate acyltransferase (GPAM)

Proteins
Glycerol-3-phosphate dehydrogenase [NAD(+)], cytoplasmic (GPD1, P21695); 1-Acyl-sn-glycerol-3-phosphate acyltransferase epsilon (AGPAT5, Q9NUQ2); Phosphatidate cytidylyltransferase 2 (CDS2, O95674); CDP-diacylglycerol--glycerol-3-phosphate 3-phosphatidyltransferase, mitochondrial (PGS1, Q32NB8); Phosphatidylglycerophosphatase and protein-tyrosine phosphatase 1 (PTPMT1, Q8WUK0); Cardiolipin synthase (CRLS1, Q9UJA2); Glycerol-3-phosphate acyltransferase

Genes in the diagram
GPAM

Metabolites
CDP-DG(i-15:0/i-15:0); Coenzyme A; Cytidine monophosphate; Cytidine triphosphate; Decanoyl-CoA; Dihydroxyacetone phosphate; Glycerol 3-phosphate; Hydrogen Ion; LysoPA(8:0/0:0); NAD; NADH; Octanoyl-CoA; PA(8:0/10:0); PG(16:0/16:0); Phosphate; Pyrophosphate; Water

References
PMID 16678169, PMID 21173190, PMID 22409430, PMID 18238778, PMID 16460752, PMID 24549054, PMID 7772607, PMID 14702039, PMID 17974005